One subsystem of AGORA2 Streptococcus agalactiae GD201008 001, a genome-scale metabolic model of Streptococcus agalactiae GD201008 001, version 2.01: 14 reactions and 16 genes.

- ATP + Nicotinamide adenine dinucleotide -> ADP + proton + Nicotinamide adenine dinucleotide phosphate in the cytosol. NAD Kinase (EC 2.7.1.23), encoded by A964_RS05570.
- dTTP + Nicotinamide adenine dinucleotide -> dTDP + proton + Nicotinamide adenine dinucleotide phosphate in the cytosol. NAD kinase (dTTP) (EC 2.7.1.23), encoded by A964_RS05570.
- ATP + proton + NMN -> Nicotinamide adenine dinucleotide + Diphosphate in the cytosol. nicotinamide-nucleotide adenylyltransferase (EC 2.7.7.1, 2.7.7.18), encoded by A964_RS08065.
- ADP + proton + NMN -> ATP + N-Ribosylnicotinamide in the cytosol. NMN phosphatase (EC 3.1.3.2), encoded by A964_RS05130.
- hydrogenphosphate + N-Ribosylnicotinamide <-> proton + Nicotinamide + alpha-D-Ribose 1-phosphate in the cytosol. Purine-Nucleoside Phosphorylase (EC 2.4.2.-, 2.4.2.1), encoded by (A964_RS06015 or A964_RS06025) or A964_RS06025 or (deoD or WP_000173383.1).
- Water + Nicotinamide -> Nicotinate + Ammonium in the cytosol. nicotinamidase (EC 3.5.1.19), encoded by A964_RS08125.
- proton + Nicotinate + 5-Phospho-alpha-D-ribose 1-diphosphate -> Nicotinate D-ribonucleotide + Diphosphate in the cytosol. NAPRTase (EC 2.4.2.11), encoded by QOR44_RS01680 or A964_RS01810.
- ATP + proton + Nicotinate D-ribonucleotide -> Deamino-NAD+ + Diphosphate in the cytosol. Nicotinate-Nucleotide Adenylyltransferase (EC 2.7.7.1, 2.7.7.18), encoded by 1203670.3.1557_4.peg.
- ATP + Deamino-NAD+ + Ammonium -> AMP + proton + Nicotinamide adenine dinucleotide + Diphosphate in the cytosol. NAD synthase (nh3) (EC 6.3.1.5, 6.3.5.1), encoded by 1203670.3.299.peg.
- ATP + Deamino-NAD+ + L-glutamine + Water -> AMP + L-glutamate + proton + Nicotinamide adenine dinucleotide + Diphosphate in the cytosol. NAD Synthase (Glutamine-Hydrolysing) (EC 6.3.5.1), encoded by WP_001042263.1.
- 5,6-Dimethylbenzimidazole + Nicotinate D-ribonucleotide -> N1-(5-Phospho-alpha-D-ribosyl)-5,6-dimethylbenzimidazole + proton + Nicotinate in the cytosol. Nicotinate-nucleotide dimethylbenzimidazole phosphoribosyltransferase (EC 2.4.2.21), no gene assigned.
- proton + Nicotinate + alpha-D-Ribose 1-phosphate <-> Nicotinate D-ribonucleoside + hydrogenphosphate in the cytosol. nucleotide phosphatase (EC 2.4.2.1), encoded by (A964_RS06025 or A964_RS06015) or (deoD or WP_000173383.1).
- Water + Nicotinate D-ribonucleotide -> Nicotinate D-ribonucleoside + hydrogenphosphate in the cytosol. Nicotinate D-Ribonucleotide Phosphohydrolase (EC 3.1.3.-, 3.1.3.5), encoded by A964_RS06485.
- Hydrogen peroxide + proton + Nicotinamide adenine dinucleotide - reduced -> 2 Water + Nicotinamide adenine dinucleotide in the cytosol. NADH peroxidase, encoded by (A964_RS01715 or A964_RS04935) or (A964_RS04935 or A964_RS01715).

Subsystem: NAD metabolism